Starch and sucrose metabolism in Streptococcus equi subsp zooepidemicus BHS5
Subsystem of AGORA2 Streptococcus equi subsp zooepidemicus BHS5, a genome-scale metabolic model of Streptococcus equi subsp zooepidemicus BHS5, version 2.01. It holds 21 reactions and 6 genes.

1. Alpha-Amylase, Extracellular (Strch1 -> Strch2) (AMY1e)
   8 H2O + starch, structure 1 (1,6-{7[1,4-Glc], 4[1,4-Glc]}) => 8 D-glucose + starch, structure 2 (1,6-{2[1,4-Glc], [1,4-Glc]})  (extracellular space)

2. Oligo-1, 6-Glucosidase (Strch2 ->Strch3), Extracellular (O16G2e)
   H2O + starch, structure 2 (1,6-{2[1,4-Glc], [1,4-Glc]}) => D-glucose + Maltose  (extracellular space)

3. Alpha-Amylase, Extracellular (Glygn2 -> Glygn4) (AMY2e)
   glycogen, structure 2 (glycogenin-1,6-{7[1,4-Glc], 4[1,4-Glc]}) + 8 H2O => 8 D-glucose + glycogen, structure 4 (glycogenin-1,6-{2[1,4-Glc], [1,4-Glc]})  (extracellular space)

4. Oligo-1, 6-Glucosidase (Glygn4 -> Glygn5), Extracellular (O16G1e)
   glycogen, structure 4 (glycogenin-1,6-{2[1,4-Glc], [1,4-Glc]}) + H2O => D-glucose + glycogen, structure 5 (glycogenin-2[1,4-Glc])  (extracellular space)

5. Glucoamylase, Extracellular (Glygn5 -> Malt) (GAMYe)
   glycogen, structure 5 (glycogenin-2[1,4-Glc]) + H2O => Tyr-194 of apo-glycogenin protein (primer for glycogen synthesis) + Maltose  (extracellular space)

6. 1,4-beta-D-Glucan glucohydrolase (BGLA), EC 3.2.1.21
   cellobiose + H2O => 2 D-glucose  (cytosol)
   Genes: SZBHS5_RS07885 or SZBHS5_RS06875

7. beta-glucosidase (methyl-alpha-D-glucoside) (MADGBG), EC 3.2.1.21
   H2O + alpha-Methyl-D-glucoside <=> D-glucose + methanol  (cytosol)
   Genes: SZBHS5_RS06875 or SZBHS5_RS07885

8. beta-glucosidase (MBDGBG), EC 3.2.1.21
   H2O + beta-Methylglucoside <=> D-glucose + methanol  (cytosol)
   Genes: SZBHS5_RS06875 or SZBHS5_RS07885

9. beta-fructofuranosidase (FFSD), EC 3.2.1.26
   H2O + Sucrose 6-phosphate => D-Fructose + D-Glucose 6-phosphate  (cytosol)

10. glycogen synthase (ADPGlc) (GLCS1), EC 2.4.1.21
   ADP alpha-D-glucoside(2-) => ADP + Glycogen + H+  (cytosol)
   Genes: SZBHS5_RS04515

11. glycogen phosphorylase (GLCP)
   Glycogen + phosphate => D-Glucose 1-phosphate  (cytosol)
   Genes: SZBHS5_RS06740 or SZBHS5_RS04520

12. Maltodextrin phosphorylase (maltopentaose) (MLTP1), EC 2.4.1.1
   maltopentaose + phosphate <=> D-Glucose 1-phosphate + Maltotetraose  (cytosol)
   Genes: SZBHS5_RS06740

13. Maltodextrin phosphorylase (maltohexaose) (MLTP2), EC 2.4.1.1
   Maltohexaose + phosphate <=> D-Glucose 1-phosphate + maltopentaose  (cytosol)
   Genes: SZBHS5_RS06740

14. Maltodextrin phosphorylase (maltoheptaose) (MLTP3), EC 2.4.1.1
   maltoheptaose + phosphate <=> D-Glucose 1-phosphate + Maltohexaose  (cytosol)
   Genes: SZBHS5_RS06740

15. Amylomaltase (maltohexaose) (AMALT4), EC 2.4.1.25
   Maltose + Maltohexaose => D-glucose + maltoheptaose  (cytosol)
   Genes: SZBHS5_RS06745

16. Amylomaltase (maltopentaose) (AMALT3), EC 2.4.1.25
   Maltose + maltopentaose => D-glucose + Maltohexaose  (cytosol)
   Genes: SZBHS5_RS06745

17. Amylomaltase (maltotetraose) (AMALT2), EC 2.4.1.25
   Maltose + Maltotetraose => D-glucose + maltopentaose  (cytosol)
   Genes: SZBHS5_RS06745

18. maltose-6-phosphate hydrolase (MALT6PH), EC 3.2.1.122
   H2O + Maltose 6-phosphate => D-Glucose 6-phosphate + D-glucose  (cytosol)

19. Maltodextrin Glucosidase (Maltotriose) (MLTG1), EC 3.2.1.20
   H2O + maltotriose => D-glucose + Maltose  (cytosol)

20. Amylomaltase (maltotriose) (AMALT1), EC 2.4.1.25
   Maltose + maltotriose => D-glucose + Maltotetraose  (cytosol)
   Genes: SZBHS5_RS06745

21. pullulane hydrolysis by alpha-1,6 pullulanase and alpha-amylase (PULLe), EC 3.2.1.41
   399 H2O + pullulan (n=1200 repeat units, alpha-1,4 and alph-1,6 bounds) => 400 maltotriose  (extracellular space)

Genes: SZBHS5_RS06745, SZBHS5_RS07885, SZBHS5_RS06875, SZBHS5_RS06740, SZBHS5_RS04520, SZBHS5_RS04515